AGORA2 Bacillus cereus Rock3 42: Reactions with no subsystem
Organism: Bacillus cereus Rock3 42
30 reactions and 72 genes.

1. ATP synthase (four protons for one ATP), EC 3.6.3.14
   ADP [cytosol] + 4 proton [extracellular space] + hydrogenphosphate [cytosol] -> ATP [cytosol] + Water [cytosol] + 3 proton [cytosol]
   Genes: BCERE0021_RS26065 and unknown gene and (BCERE0021_RS26070 or WP_000847211.1) and unknown gene and BCERE0021_RS26055 and BCERE0021_RS26060 and BCERE0021_RS26050 and unknown gene and (BCERE0021_RS26030 or BCERE0021_RS27100 or BCERE0021_RS27135 or BCERE0021_RS15775 or BCERE0021_RS23465)

2. cytochrome oxidase bd (ubiquinol-8: 2 protons), EC 1.10.3.14
   2 proton [cytosol] + 0.5 O2 [cytosol] + Ubiquinol-8 [cytosol] -> Water [cytosol] + 2 proton [extracellular space] + Ubiquinone-8 [cytosol]
   Genes: 526985.3.1275.peg or 526985.3.1276_17.peg or 526985.3.1710.peg or 526985.3.1711.peg or 526985.3.3800_17.peg or 526985.3.3801_19.peg

3. menaquinol oxidase (7:2 protons), EC 1.10.3.12
   4 proton [cytosol] + Menaquinol 7 [cytosol] + 0.5 O2 [cytosol] -> Water [cytosol] + 4 proton [extracellular space] + Menaquinone 7 [cytosol]
   Genes: BCERE0021_RS03295 and BCERE0021_RS03285 and BCERE0021_RS03290 and BCERE0021_RS03280

4. Cytochrome-c reductase (menaquinol 7: 3 protons), EC 1.10.2.2
   2 Ferricytochrome c [cytosol] + proton [cytosol] + Menaquinol 7 [cytosol] <-> 2 Ferrocytochrome C [cytosol] + 3 proton [extracellular space] + Menaquinone 7 [cytosol]
   Genes: BCERE0021_RS07390 and BCERE0021_RS07385 and BCERE0021_RS07395

5. cytochrome-c oxidase (2 protons), EC 1.9.3.1
   2 Ferrocytochrome C + 2 proton + 0.5 O2 -> 2 Ferricytochrome c + Water  (cytosol)
   Genes: BCERE0021_RS19035 or BCERE0021_RS19050 or BCERE0021_RS19040 or BCERE0021_RS19045

6. cytochrome-c oxidase (H+/e- = 2), EC 1.9.3.1
   2 Ferrocytochrome C [cytosol] + 6 proton [cytosol] + 0.5 O2 [cytosol] -> 2 Ferricytochrome c [cytosol] + Water [cytosol] + 4 proton [extracellular space]
   Genes: BCERE0021_RS19045 and BCERE0021_RS19040 and BCERE0021_RS19035 and BCERE0021_RS19050

7. FMNH2-dependent monooxygenase, EC 1.14.14.5
   Reduced FMN + Isethionic acid + O2 -> FMN + glycolaldehyde + Water + proton + Sulfite  (cytosol)
   Genes: WP_000422288.1 or BCERE0021_RS13940

8. FMNH2-dependent monooxygenase (methanesulfonate), EC 1.14.14.34, 1.14.14.5, 1.14.14.
   Reduced FMN + methanesulfonate + O2 -> formaldehyde + FMN + Water + proton + Sulfite  (cytosol)
   Genes: BCERE0021_RS13940 or WP_000422288.1

9. FMNH2-dependent monooxygenase (ethanesulfonate)
   ethanesulfonate + Reduced FMN + O2 -> Acetaldehyde + FMN + Water + proton + Sulfite  (cytosol)
   Genes: BCERE0021_RS13940 or WP_000422288.1

10. FMNH2-dependent monooxygenase (butanesulfonate), EC 1.14.14.5
   butanesulfonate + Reduced FMN + O2 -> Butanal + FMN + Water + proton + Sulfite  (cytosol)
   Genes: BCERE0021_RS13940 or WP_000422288.1

11. FMN-dependent monooxygenase (hexanesulfonate)
   Reduced FMN + hexanesulfonate + O2 -> FMN + Water + proton + hexanal + Sulfite  (cytosol)
   Genes: WP_000422288.1 or BCERE0021_RS13940

12. FMNH2-dependent monooxygenase (sulfoacetate)
   Reduced FMN + O2 + sulfoacetate -> FMN + glyoxylate + Water + proton + Sulfite  (cytosol)
   Genes: WP_000422288.1 or BCERE0021_RS13940

13. Fe2 NAD oxidoreductase
   2 Fe2+ + proton + Nicotinamide adenine dinucleotide <-> 2 Fe3+ + Nicotinamide adenine dinucleotide - reduced  (cytosol)
   Genes: BCERE0021_RS25075 or BCERE0021_RS10320

14. bio1
   0.0079397 10-Formyltetrahydrofolate + 0.0079397 2-Demethylmenaquinone 8 + 0.0079397 5-Methyltetrahydrofolate + 0.0079397 acyl carrier protein + 0.0018061 Peptidoglycan polymer (n subunits) + 0.0079397 Adenosylcobalamin + 0.0018061 Anteisoheptadecanoyllipoteichoic acid (n=24), linked, unsubstituted + 0.0018061 Anteisoheptadecanoyllipoteichoic acid (n=24), linked, N-acetyl-D-glucosamine + 0.0018061 Anteisoheptadecanoyllipoteichoic acid (n=24), linked, D-alanine substituted + 0.0018061 Anteisoheptadecanoyllipoteichoic acid (n=24), linked, glucose substituted + 0.26756 L-alanine + 0.0079397 S-Adenosyl-L-methionine + 0.1934 L-arginine + 0.14833 L-asparagine + 0.14833 L-aspartate + 41.2914 ATP + 0.0079397 calcium(2+) + 0.0079397 Chloride + 0.0085871 cardiolipin (tetraoctadecanoyl, n-C18:0) + 0.0085871 cardiolipin (14-methyl-hexadecanoyl, anteiso-C17) + 0.0085871 cardiolipin (15-methyl-hexadecanoyl, iso-C17) + 0.0079397 Coenzyme A + 0.0079397 Co2+ + 0.026124 CTP + 0.0079397 Cu2+ + 0.056954 L-cysteine + 0.017336 dATP + 0.0095415 dCTP + 0.0095415 dGTP + DNA replication + 0.017336 dTTP + 0.0079397 Flavin adenine dinucleotide oxidized + 0.0079397 Fe2+ + 0.0079397 Fe3+ + 0.261 L-glutamine + 0.261 L-glutamate + 0.40933 Glycine + 0.0018061 glycerol teichoic acid (n=45), linked, unsubstituted + 0.0018061 glycerol teichoic acid (n=45), linked, D-ala substituted + 0.0018061 glycerol teichoic acid (n=45), linked, glucose substituted + 0.0079397 Reduced glutathione + 0.042403 GTP + 41.257 proton + 0.081948 L-histidine + 0.0018061 Isoheptadecanoyllipoteichoic acid (n=24), linked, unsubstituted + 0.0018061 Isoheptadecanoyllipoteichoic acid (n=24), linked, N-acetyl-D-glucosamine + 0.0018061 Isoheptadecanoyllipoteichoic acid (n=24), linked, D-alanine substituted + 0.0018061 Isoheptadecanoyllipoteichoic acid (n=24), linked, glucose substituted + 0.27043 L-isoleucine + 0.0079397 potassium + 0.34746 L-leucine + 0.3237 L-lysine + 0.1135 L-methionine + 0.0079397 magnesium + 0.0079397 Mn2+ + 0.0079397 Menaquinone 8 + 0.0079397 Nicotinamide adenine dinucleotide + 0.0079397 Nicotinamide adenine dinucleotide phosphate + 0.0085871 phosphatidylethanolamine (dioctadecanoyl, n-C18:0) + 0.0085871 Phosphatidylethanolamine (14-methyl-hexadecanoyl, anteiso-C17) + 0.0085871 Phosphatidylethanolamine (15-methyl-hexadecanoyl, iso-C17) + 0.0085871 Phosphatidylglycerol (dioctadecanoyl, n-C18:0) + 0.0085871 Phosphatidylglycerol (14-methyl-hexadecanoyl, anteiso-C17) + 0.0085871 Phosphatidylglycerol (15-methyl-hexadecanoyl, iso-C17) + 0.17619 L-phenylalanine + 0.0079397 Protoheme + 0.16103 L-proline + Protein biosynthesis + 0.0079397 Putrescine + 0.0079397 Pyridoxal 5-phosphate + 0.0079397 Ubiquinone-8 + 0.0079397 Riboflavin + RNA transcription + 0.21675 L-serine + 0.0079397 Siroheme + 0.0079397 sulfate + 0.0079397 Spermidine + 0.0018061 Stearoyllipoteichoic acid (n=24), linked, unsubstituted + 0.0018061 Stearoyllipoteichoic acid (n=24), linked, N-acetyl-D-glucosamine + 0.0018061 Stearoyllipoteichoic acid (n=24), linked, D-alanine substituted + 0.0018061 Stearoyllipoteichoic acid (n=24), linked, glucose substituted + 0.0018061 minor teichoic acid (acetylgalactosamine glucose phosphate, n=30) + 0.0079397 5,6,7,8-Tetrahydrofolate + 0.0079397 Thiamine diphosphate + 0.18684 L-threonine + 0.054496 L-tryptophan + 0.11104 L-tyrosine + 0.0018061 Undecaprenyl diphosphate + 0.001806 UDP-D-glucuronate + 0.028225 UTP + 0.30772 L-valine + 0.0079397 Zinc -> 0.0072242 Peptidoglycan polymer (n-1 subunits) + 41.257 ADP + 0.0079397 apoprotein + Produced biomass + 0.0079397 Cobinamide + 0.0079397 5,6-Dimethylbenzimidazole + 45.354 Water + 41.2491 hydrogenphosphate + 0.1849 Diphosphate  (cytosol)

15. flavin reductase (NAD), EC 1.5.1.36, 1.5.1.41
   proton + Nicotinamide adenine dinucleotide - reduced + Riboflavin -> Nicotinamide adenine dinucleotide + Reduced riboflavin  (cytosol)
   Genes: BCERE0021_RS19805

16. frdo, EC 1.18.1.2
   Reduced ferredoxin + Nicotinamide adenine dinucleotide phosphate -> Oxidized ferredoxin + proton + Nicotinamide adenine dinucleotide phosphate - reduced  (cytosol)
   Genes: WP_001078277.1 or WP_000829779.1

17. hydrogenase (ubiquinone-8: 2 protons), EC 1.12.99.6
   Hydrogen [cytosol] + 2 proton [cytosol] + Ubiquinone-8 [cytosol] -> 2 proton [extracellular space] + Ubiquinol-8 [cytosol]
   Genes: (BCERE0021_RS09210 or WP_000381950.1 or BCERE0021_RS23315 or WP_001286160.1 or WP_000448881.1 or BCERE0021_RS25410) and unknown genes

18. NADH dehydrogenase (ubiquinone-8 ), EC 1.6.5.3
   proton + Nicotinamide adenine dinucleotide - reduced + Ubiquinone-8 -> Nicotinamide adenine dinucleotide + Ubiquinol-8  (cytosol)
   Genes: (WP_000682073.1 or BCERE0021_RS24030 or WP_000215915.1 or BCERE0021_RS24985 or BCERE0021_RS06020 or BCERE0021_RS24145 or WP_001110217.1 or WP_000856616.1 or WP_000950452.1) or BCERE0021_RS15300

19. NADH dehydrogenase (ubiquinone-8 & 3.5 protons), EC 1.6.5.3
   4.5 proton [cytosol] + Nicotinamide adenine dinucleotide - reduced [cytosol] + Ubiquinone-8 [cytosol] -> 3.5 proton [extracellular space] + Nicotinamide adenine dinucleotide [cytosol] + Ubiquinol-8 [cytosol]
   Genes: WP_001175525.1 or (BCERE0021_RS25865 and BCERE0021_RS25860 and BCERE0021_RS25885 and BCERE0021_RS25890 and BCERE0021_RS26090 and BCERE0021_RS25895 and unknown gene and BCERE0021_RS25880 and BCERE0021_RS25870 and unknown genes and BCERE0021_RS26095 and BCERE0021_RS25875 and unknown gene)

20. NADH dehydrogenase (demethylmenaquinone-8 & 2.8 protons), EC 1.6.5.3
   2-Demethylmenaquinone 8 [cytosol] + 3.8 proton [cytosol] + Nicotinamide adenine dinucleotide - reduced [cytosol] -> 2-Demethylmenaquinol 8 [cytosol] + 2.8 proton [extracellular space] + Nicotinamide adenine dinucleotide [cytosol]
   Genes: WP_001175525.1

21. NADH dehydrogenase (demethylmenaquinone-8 & 0 protons), EC 1.6.5.3
   2-Demethylmenaquinone 8 + proton + Nicotinamide adenine dinucleotide - reduced -> 2-Demethylmenaquinol 8 + Nicotinamide adenine dinucleotide  (cytosol)
   Genes: (WP_000682073.1 or BCERE0021_RS24145 or WP_000950452.1 or WP_001110217.1 or WP_000856616.1 or BCERE0021_RS24030 or BCERE0021_RS24985 or WP_000215915.1 or BCERE0021_RS06020) or BCERE0021_RS15300

22. Nitrate reductase (Ubiquinol-8), EC 1.7.99.4
   2 proton [cytosol] + Nitrate [cytosol] + Ubiquinol-8 [cytosol] -> Water [cytosol] + 2 proton [extracellular space] + Nitrite [cytosol] + Ubiquinone-8 [cytosol]
   Genes: 526985.3.3916_3.peg or 526985.3.3917_4.peg or 526985.3.3918_2.peg or 526985.3.3919_1.peg

23. nitrite Reductase (NADH), EC 1.7.1.15
   5 proton + 3 Nicotinamide adenine dinucleotide - reduced + Nitrite -> 2 Water + 3 Nicotinamide adenine dinucleotide + Ammonium  (cytosol)
   Genes: 526985.3.3903_49.peg

24. Nitrite reductase (NADP), EC 1.7.1.4
   5 proton + 3 Nicotinamide adenine dinucleotide phosphate - reduced + Nitrite -> 2 Water + 3 Nicotinamide adenine dinucleotide phosphate + Ammonium  (cytosol)
   Genes: 526985.3.3903_49.peg

25. sn-glycerol 3-phosphate:quinone oxidoreductase
   Glycerol 3-phosphate + Chinone <-> Dihydroxyacetone phosphate + Hydroquinone  (cytosol)
   Genes: WP_000672800.1

26. Cytochrome oxidase, proton pump (Menaquinol), EC 1.10.3.12
   4 proton [cytosol] + Menaquinol 8 [cytosol] + 0.5 O2 [cytosol] -> Water [cytosol] + 4 proton [extracellular space] + Menaquinone 8 [cytosol]
   Genes: 526985.3.384_5.peg or 526985.3.385_6.peg or 526985.3.386_7.peg or 526985.3.387_8.peg

27. NADH dehydrogenase (menaquinone-8 & 0 protons), EC 1.6.5.3
   proton + Menaquinone 8 + Nicotinamide adenine dinucleotide - reduced -> Menaquinol 8 + Nicotinamide adenine dinucleotide  (cytosol)
   Genes: (WP_000682073.1 or WP_000950452.1 or WP_001110217.1 or WP_000856616.1 or BCERE0021_RS24145 or BCERE0021_RS24985 or WP_000215915.1 or BCERE0021_RS06020 or BCERE0021_RS24030) or BCERE0021_RS15300

28. cytochrome oxidase bd (menaquinol-8: 2 protons), EC 1.10.3.12
   2 proton [cytosol] + Menaquinol 8 [cytosol] + 0.5 O2 [cytosol] -> Water [cytosol] + 2 proton [extracellular space] + Menaquinone 8 [cytosol]
   Genes: 526985.3.1275.peg or 526985.3.1276_17.peg or 526985.3.1710.peg or 526985.3.1711.peg or 526985.3.3800_17.peg or 526985.3.3801_19.peg

29. NADH dehydrogenase (menaquinone-8 & 2 protons), EC 1.6.5.3
   3 proton [cytosol] + Menaquinone 8 [cytosol] + Nicotinamide adenine dinucleotide - reduced [cytosol] -> 2 proton [extracellular space] + Menaquinol 8 [cytosol] + Nicotinamide adenine dinucleotide [cytosol]
   Genes: WP_001175525.1

30. Nitrate reductase (Menaquinol-8), EC 1.7.99.4
   2 proton [cytosol] + Menaquinol 8 [cytosol] + Nitrate [cytosol] -> Water [cytosol] + 2 proton [extracellular space] + Menaquinone 8 [cytosol] + Nitrite [cytosol]
   Genes: 526985.3.3916_3.peg or 526985.3.3917_4.peg or 526985.3.3918_2.peg or 526985.3.3919_1.peg